One subsystem of 2016_01_12_model (marichards/methanococcus), a genome-scale metabolic model of an organism or community that the file does not name: 17 reactions and 4 genes.

reaction | equation | compartment | EC | gene rule | PMID
alpha-ketoglutarate:CoA ligase | Acetyl-CoA + 2-Oxoglutarate <=> H+ + CoA + trans-homoaconitate | cytosol | 4.1.3.- | mmp0153 | -
trans-homoaconitate hydrolase | H2O + trans-homoaconitate <=> S-homocitrate | cytosol | - | - | -
(S)-homocitrate dehydratase | S-homocitrate <=> H2O + cis-Homoaconitate | cytosol | - | - | -
cis-homoaconitate hydrolase | H2O + cis-Homoaconitate <=> threo-isohomocitrate | cytosol | - | mmp1480 and mmp0381 | -
threo-isohomocitrate dehydrogenase | NAD + threo-isohomocitrate <=> CO2 + NADH + 2-oxohexanedioic acid | cytosol | - | mmp0880 | -
alpha-ketoadipate:CoA ligase | Acetyl-CoA + H2O + 2-oxohexanedioic acid <=> H+ + CoA + (R)-(homo)2citrate | cytosol | - | mmp0153 | -
(R)-(homo)2citrate dehydratase | (R)-(homo)2citrate <=> H2O + cis-(homo)2aconitate | cytosol | 4.2.1.114 | mmp1480 and mmp0381 | -
cis-(homo)2aconitate hydrolase | H2O + cis-(homo)2aconitate <=> (-)threo-iso(homo)2citrate | cytosol | 4.2.1.114 | mmp1480 and mmp0381 | -
threo-iso(homo)2citrate dehydrogenase | NAD + (-)threo-iso(homo)2citrate <=> CO2 + NADH + 2-oxoheptanedioic acid | cytosol | - | mmp0880 | -
alpha-ketopimelate:CoA ligase | Acetyl-CoA + H2O + 2-oxoheptanedioic acid <=> H+ + CoA + (R)-(homo)3citrate | cytosol | - | mmp0153 | -
(R)-(homo)3citrate dehydratase | (R)-(homo)3citrate <=> H2O + cis-(homo)3aconitate | cytosol | 4.2.1.114 | mmp1480 and mmp0381 | -
cis-(homo)3aconitate hydrolase | H2O + cis-(homo)3aconitate <=> (-)threo-iso(homo)3citrate | cytosol | 4.2.1.114 | mmp1480 and mmp0381 | -
threo-iso(homo)3citrate dehydrogenase | NAD + (-)threo-iso(homo)3citrate <=> CO2 + NADH + 2-Oxosuberate | cytosol | - | mmp0880 | -
rxn11855 | H+ + 2-Oxosuberate <=> CO2 + 7-oxoheptanoic acid | cytosol | - | - | -
7-mercaptoheptanoate synthase | H+ + NADH + L-Cysteine + 7-oxoheptanoic acid <=> NAD + L-Serine + 7-mercaptoheptanoic acid | cytosol | - | - | -
7-mercaptoheptanoylthreonine synthase | L-Threonine + ATP + 7-mercaptoheptanoic acid <=> H+ + Phosphate + ADP + 7-mercaptoheptanoylthreonine | cytosol | - | - | -
Coenzyme B synthase | ATP + 7-mercaptoheptanoylthreonine <=> ADP + HTP | cytosol | 2.7.1.- | - | -

Subsystem: Coenzyme B Biosynthesis